Selenocompound metabolism in Caecibacter massiliensis == Megasphaera hexanoica (metagenomic species pangenome msp_0659)
Subsystem of Gut microbiome atlas model msp_0659, a genome-scale metabolic model of Caecibacter massiliensis == Megasphaera hexanoica (metagenomic species pangenome msp_0659). It holds 7 reactions.
The model file names no subsystems; reactions are grouped by the subsystem or pathway that their identifiers have in BiGG, VMH, KEGG or MetaCyc, so a group may be only a fragment of its pathway.

1. Selenomethionine methanethiol-lyase (deaminating), EC 4.4.1.11
   H2O + Selenomethionine ⇌ NH3 + 2-Oxobutyrate + Methaneselenol  (cytosol)

2. ATP:sulfate adenylyltransferase, EC 2.7.7.4
   ATP + Selenate ⇌ PPi + Adenylylselenate  (cytosol)

3. O-Succinyl-L-homoserine succinate-lyase (adding cysteine), EC 2.5.1.48
   Selenocysteine + O-Succinylhomoserine ⇌ Succinate + H+ + Selenocystathionine  (cytosol)

4. Selenocystathionine L-homocysteine-lyase (deaminating), EC 4.4.1.8
   H2O + Selenocystathionine → NH3 + Pyruvate + Selenohomocysteine  (cytosol)

5. O-Phosphorylhomoserine succinate-lyase (adding cysteine), EC 2.5.1.48
   Selenocysteine + O-Phosphorylhomoserine ⇌ Phosphate + H+ + Selenocystathionine  (cytosol)

6. Hydrogen selenide:NADP+ oxidoreductase, EC 1.8.1.-
   3 NADPH + 3 H+ + Selenite → 3 H2O + 3 NADP + Selenide  (cytosol)

7. ATP:selenide, water phosphotransferase, EC 2.7.9.3
   H2O + ATP + Selenide ⇌ Phosphate + AMP + 2 H+ + Selenophosphate  (cytosol)